# Biosynthesis of secondary metabolites - Ectopseudomonas oleovorans (part 1 of 3)
KEGG pathway ppse01110
Organism: Ectopseudomonas oleovorans (Prokaryotes > Bacteria > other Gammaproteobacteria > Ectopseudomonas)
Derived from the reference map by orthology, which does not show that the pathway is active here.
Class: Pathway map

Heme biosynthesis, plants and bacteria, glutamate => heme (module M00121, complete in this genome):
1. L-Glutamate <=> L-Glutamyl-tRNA(Glu). tRNA(Glu) + L-Glutamate + ATP <=> L-Glutamyl-tRNA(Glu) + Diphosphate + AMP (R05578, EC 6.1.1.17). Catalysed by glutamyl-tRNA synthetase: gltX (BN5_1714).
2. L-Glutamyl-tRNA(Glu) <=> (S)-4-Amino-5-oxopentanoate. L-Glutamyl-tRNA(Glu) + NADPH + H+ <=> (S)-4-Amino-5-oxopentanoate + tRNA(Glu) + NADP+ (R04109, EC 1.2.1.70). Catalysed by glutamyl-tRNA reductase: hemA (BN5_3365).
3. (S)-4-Amino-5-oxopentanoate <=> 5-Aminolevulinate. 5-Aminolevulinate <=> (S)-4-Amino-5-oxopentanoate (R02272, EC 5.4.3.8). Catalysed by glutamate-1-semialdehyde 2,1-aminomutase: BN5_0751, hemL (BN5_4338).
4. 5-Aminolevulinate <=> Porphobilinogen. 2 5-Aminolevulinate <=> Porphobilinogen + 2 H2O (R00036, EC 4.2.1.24). Catalysed by porphobilinogen synthase: hemB (BN5_0222).
5. Porphobilinogen <=> Hydroxymethylbilane. 4 Porphobilinogen + H2O <=> Hydroxymethylbilane + 4 Ammonia (R00084, EC 2.5.1.61). Catalysed by hydroxymethylbilane synthase: hemC (BN5_0202).
6. Hydroxymethylbilane <=> Uroporphyrinogen III. Hydroxymethylbilane <=> Uroporphyrinogen III + H2O (R03165, EC 4.2.1.75). Catalysed by uroporphyrinogen-III synthase: hemD1 (BN5_0203).
7. Uroporphyrinogen III <=> Coproporphyrinogen III. Uroporphyrinogen III <=> Coproporphyrinogen III + 4 CO2 (R03197, EC 4.1.1.37). Catalysed by uroporphyrinogen decarboxylase: hemE (BN5_0443).
8. Coproporphyrinogen III <=> Protoporphyrinogen IX. Coproporphyrinogen III + Oxygen <=> Protoporphyrinogen IX + 2 CO2 + 2 H2O (R03220, EC 1.3.3.3). Catalysed by coproporphyrinogen III oxidase: hemF (BN5_0032). Alternatively: Coproporphyrinogen III + 2 S-Adenosyl-L-methionine <=> Protoporphyrinogen IX + 2 CO2 + 2 L-Methionine + 2 5'-Deoxyadenosine (R06895, EC 1.3.98.3). Catalysed by oxygen-independent coproporphyrinogen III oxidase: hemN (BN5_2454).
9. Protoporphyrinogen IX => Protoporphyrin. Protoporphyrinogen IX + 3 Acceptor <=> Protoporphyrin + 3 Reduced acceptor (R12605, EC 1.3.99.-). Catalysed by protoporphyrinogen IX oxidase: BN5_3733.
10. Protoporphyrin <=> Heme. Protoporphyrin + Fe2+ <=> Heme + 2 H+ (R00310, EC 4.98.1.1). Catalysed by protoporphyrin/coproporphyrin ferrochelatase: hemH (BN5_3346).

Riboflavin biosynthesis, plants and bacteria, GTP => riboflavin/FMN/FAD (module M00125, complete in this genome):
1. GTP <=> 2,5-Diamino-6-(5-phospho-D-ribosylamino)pyrimidin-4(3H)-one. GTP + 4 H2O <=> Formate + 2,5-Diamino-6-(5-phospho-D-ribosylamino)pyrimidin-4(3H)-one + 2 Orthophosphate (R00425, EC 3.5.4.25). Catalysed by GTP cyclohydrolase II: ribA (BN5_3637); 3,4-dihydroxy 2-butanone 4-phosphate synthase / GTP cyclohydrolase II: ribB_A (BN5_3644).
2. 2,5-Diamino-6-(5-phospho-D-ribosylamino)pyrimidin-4(3H)-one <=> 5-Amino-6-(5'-phosphoribosylamino)uracil. 2,5-Diamino-6-(5-phospho-D-ribosylamino)pyrimidin-4(3H)-one + H2O <=> 5-Amino-6-(5'-phosphoribosylamino)uracil + Ammonia (R03459, EC 3.5.4.26). Catalysed by diaminohydroxyphosphoribosylaminopyrimidine deaminase / 5-amino-6-(5-phosphoribosylamino)uracil reductase: ribD (BN5_3646).
3. 5-Amino-6-(5'-phosphoribosylamino)uracil <=> 5-Amino-6-(5'-phospho-D-ribitylamino)uracil. 5-Amino-6-(5'-phospho-D-ribitylamino)uracil + NADP+ <=> 5-Amino-6-(5'-phosphoribosylamino)uracil + NADPH + H+ (R03458, EC 1.1.1.193). Catalysed by diaminohydroxyphosphoribosylaminopyrimidine deaminase / 5-amino-6-(5-phosphoribosylamino)uracil reductase: ribD.
4. 5-Amino-6-(5'-phospho-D-ribitylamino)uracil <=> 5-Amino-6-(1-D-ribitylamino)uracil. 5-Amino-6-(5'-phospho-D-ribitylamino)uracil + H2O <=> 5-Amino-6-(1-D-ribitylamino)uracil + Orthophosphate (R07280, EC 3.1.3.104). Catalysed by FMN hydrolase / 5-amino-6-(5-phospho-D-ribitylamino)uracil phosphatase: BN5_0184.
5. New starting compound: D-Ribulose 5-phosphate <=> L-3,4-Dihydroxybutan-2-one 4-phosphate. D-Ribulose 5-phosphate <=> L-3,4-Dihydroxybutan-2-one 4-phosphate + Formate (R07281, EC 4.1.99.12). Catalysed by 3,4-dihydroxy 2-butanone 4-phosphate synthase / GTP cyclohydrolase II: ribB_A.
6. 5-Amino-6-(1-D-ribitylamino)uracil + L-3,4-Dihydroxybutan-2-one 4-phosphate <=> 6,7-Dimethyl-8-(D-ribityl)lumazine. 5-Amino-6-(1-D-ribitylamino)uracil + L-3,4-Dihydroxybutan-2-one 4-phosphate <=> 6,7-Dimethyl-8-(D-ribityl)lumazine + 2 H2O + Orthophosphate (R04457, EC 2.5.1.78). Catalysed by 6,7-dimethyl-8-ribityllumazine synthase: ribH (BN5_3643).
7. 6,7-Dimethyl-8-(D-ribityl)lumazine <=> Riboflavin. 2 6,7-Dimethyl-8-(D-ribityl)lumazine <=> Riboflavin + 5-Amino-6-(1-D-ribitylamino)uracil (R00066, EC 2.5.1.9). Catalysed by riboflavin synthase: ribE (BN5_3645).
8. Riboflavin <=> FMN. ATP + Riboflavin <=> ADP + FMN (R00549, EC 2.7.1.26). Catalysed by riboflavin kinase / FMN adenylyltransferase: BN5_3430.
9. FMN <=> FAD. ATP + FMN <=> Diphosphate + FAD (R00161, EC 2.7.7.2). Catalysed by riboflavin kinase / FMN adenylyltransferase: BN5_3430.

Histidine biosynthesis, PRPP => histidine (module M00026, complete in this genome):
1. 5-Phospho-alpha-D-ribose 1-diphosphate <=> 1-(5-Phospho-D-ribosyl)-ATP. 1-(5-Phospho-D-ribosyl)-ATP + Diphosphate <=> ATP + 5-Phospho-alpha-D-ribose 1-diphosphate (R01071, EC 2.4.2.17). Catalysed by ATP phosphoribosyltransferase: hisG (BN5_3497); ATP phosphoribosyltransferase regulatory subunit: hisZ (BN5_0526).
2. 1-(5-Phospho-D-ribosyl)-ATP <=> Phosphoribosyl-AMP. 1-(5-Phospho-D-ribosyl)-ATP + H2O <=> Phosphoribosyl-AMP + Diphosphate (R04035, EC 3.6.1.31). Catalysed by phosphoribosyl-ATP pyrophosphohydrolase: hisE (BN5_0403).
3. Phosphoribosyl-AMP <=> 5-(5-Phospho-D-ribosylaminoformimino)-1-(5-phosphoribosyl)-imidazole-4-carboxamide. Phosphoribosyl-AMP + H2O <=> 5-(5-Phospho-D-ribosylaminoformimino)-1-(5-phosphoribosyl)-imidazole-4-carboxamide (R04037, EC 3.5.4.19). Catalysed by phosphoribosyl-AMP cyclohydrolase: hisI (BN5_0404).
4. 5-(5-Phospho-D-ribosylaminoformimino)-1-(5-phosphoribosyl)-imidazole-4-carboxamide <=> N-(5'-Phospho-D-1'-ribulosylformimino)-5-amino-1-(5''-phospho-D-ribosyl)-4-imidazolecarboxamide (R04640, EC 5.3.1.16). Catalysed by phosphoribosylformimino-5-aminoimidazole carboxamide ribotide isomerase: hisA3 (BN5_4066).
5. N-(5'-Phospho-D-1'-ribulosylformimino)-5-amino-1-(5''-phospho-D-ribosyl)-4-imidazolecarboxamide <=> D-erythro-1-(Imidazol-4-yl)glycerol 3-phosphate. N-(5'-Phospho-D-1'-ribulosylformimino)-5-amino-1-(5''-phospho-D-ribosyl)-4-imidazolecarboxamide + L-Glutamine <=> D-erythro-1-(Imidazol-4-yl)glycerol 3-phosphate + 1-(5'-Phosphoribosyl)-5-amino-4-imidazolecarboxamide + L-Glutamate (R04558, EC 4.3.2.10). Catalysed by imidazole glycerol-phosphate synthase subunit HisF: hisF (BN5_4065); imidazole glycerol-phosphate synthase subunit HisH: hisH (BN5_4068).
6. D-erythro-1-(Imidazol-4-yl)glycerol 3-phosphate <=> 3-(Imidazol-4-yl)-2-oxopropyl phosphate. D-erythro-1-(Imidazol-4-yl)glycerol 3-phosphate <=> 3-(Imidazol-4-yl)-2-oxopropyl phosphate + H2O (R03457, EC 4.2.1.19). Catalysed by imidazoleglycerol-phosphate dehydratase: hisB3 (BN5_4069).
7. 3-(Imidazol-4-yl)-2-oxopropyl phosphate <=> L-Histidinol phosphate. L-Histidinol phosphate + 2-Oxoglutarate <=> 3-(Imidazol-4-yl)-2-oxopropyl phosphate + L-Glutamate (R03243, EC 2.6.1.9). Catalysed by histidinol-phosphate aminotransferase: hisC1 (BN5_1679), hisC3 (BN5_1905), BN5_3495.
8. L-Histidinol phosphate <=> L-Histidinol. Reaction R03013. No gene is listed for this step.
9. L-Histidinol <=> L-Histidinal. L-Histidinol + NAD+ <=> L-Histidinal + NADH + H+ (R03012, EC 1.1.1.23). Catalysed by histidinol dehydrogenase: hisD (BN5_3496).
10. L-Histidinal <=> L-Histidine. L-Histidinal + H2O + NAD+ <=> L-Histidine + NADH + H+ (R01163, EC 1.1.1.23). Catalysed by histidinol dehydrogenase: hisD.

Ubiquinone biosynthesis, prokaryotes, chorismate (+ polyprenyl-PP) => ubiquinol (module M00117, complete in this genome):
1. Chorismate <=> 4-Hydroxybenzoate. 4-Hydroxybenzoate + Pyruvate <=> Chorismate (R01302, EC 4.1.3.40). Catalysed by chorismate lyase: ubiC (BN5_4238).
2. 4-Hydroxybenzoate + all-trans-Polyprenyl diphosphate <=> 4-Hydroxy-3-polyprenylbenzoate. all-trans-Polyprenyl diphosphate + 4-Hydroxybenzoate <=> 4-Hydroxy-3-polyprenylbenzoate + Diphosphate (R05000, EC 2.5.1.39). Catalysed by 4-hydroxybenzoate polyprenyltransferase: ubiA (BN5_4237).
3. 4-Hydroxy-3-polyprenylbenzoate <=> 2-Polyprenylphenol. 2-Polyprenylphenol + CO2 <=> 4-Hydroxy-3-polyprenylbenzoate (R04985, EC 4.1.1.98). Catalysed by 4-hydroxy-3-polyprenylbenzoate decarboxylase: ubiD (BN5_0231); flavin prenyltransferase: BN5_3596.
4. 2-Polyprenylphenol <=> 2-Polyprenyl-6-hydroxyphenol. 2-Polyprenylphenol + NADPH + H+ + Oxygen <=> 2-Polyprenyl-6-hydroxyphenol + NADP+ + H2O (R08768, EC 1.14.13.240). Catalysed by 2-polyprenylphenol 6-hydroxylase: ubiF (BN5_0247).
5. 2-Polyprenyl-6-hydroxyphenol <=> 2-Polyprenyl-6-methoxyphenol. 2-Polyprenyl-6-hydroxyphenol + S-Adenosyl-L-methionine <=> 2-Polyprenyl-6-methoxyphenol + S-Adenosyl-L-homocysteine (R08769, EC 2.1.1.222). Catalysed by 2-polyprenyl-6-hydroxyphenyl methylase / 3-demethylubiquinone-9 3-methyltransferase: ubiG1 (BN5_1671).
6. 2-Polyprenyl-6-methoxyphenol <=> 2-Methoxy-6-all-trans-polyprenyl-1,4-benzoquinol. 2-Polyprenyl-6-methoxyphenol + Oxygen <=> 2-Methoxy-6-all-trans-polyprenyl-1,4-benzoquinol + H2O (R12658, EC 1.14.13.-). Catalysed by 2-octaprenyl-6-methoxyphenol hydroxylase: ubiH (BN5_0246).
7. 2-Methoxy-6-all-trans-polyprenyl-1,4-benzoquinol <=> 5-Methoxy-2-methyl-3-(all-trans-polyprenyl)benzene-1,4-diol. S-Adenosyl-L-methionine + 2-Methoxy-6-all-trans-polyprenyl-1,4-benzoquinol <=> S-Adenosyl-L-homocysteine + 5-Methoxy-2-methyl-3-(all-trans-polyprenyl)benzene-1,4-diol (R09737, EC 2.1.1.201). Catalysed by demethylmenaquinone methyltransferase / 2-methoxy-6-polyprenyl-1,4-benzoquinol methylase: ubiE (BN5_0407).
8. 5-Methoxy-2-methyl-3-(all-trans-polyprenyl)benzene-1,4-diol <=> 3-Demethylubiquinol. 5-Methoxy-2-methyl-3-(all-trans-polyprenyl)benzene-1,4-diol + Reduced acceptor + Oxygen <=> 3-Demethylubiquinol + Acceptor + H2O (R12067, EC 1.14.99.60). Catalysed by 3-demethoxyubiquinol 3-hydroxylase: BN5_3740.
9. 3-Demethylubiquinol <=> Ubiquinol. S-Adenosyl-L-methionine + 3-Demethylubiquinol <=> S-Adenosyl-L-homocysteine + Ubiquinol (R12657, EC 2.1.1.64). Catalysed by 2-polyprenyl-6-hydroxyphenyl methylase / 3-demethylubiquinone-9 3-methyltransferase: ubiG1.

Siroheme biosynthesis, glutamyl-tRNA => siroheme (module M00846, complete in this genome):
1. L-Glutamyl-tRNA(Glu) <=> (S)-4-Amino-5-oxopentanoate. Reaction R04109 (hemA), as in step 2 of module M00121.
2. (S)-4-Amino-5-oxopentanoate <=> 5-Aminolevulinate. Reaction R02272 (BN5_0751, hemL), as in step 3 of module M00121.
3. 5-Aminolevulinate <=> Porphobilinogen. Reaction R00036 (hemB), as in step 4 of module M00121.
4. Porphobilinogen <=> Hydroxymethylbilane. Reaction R00084 (hemC), as in step 5 of module M00121.
5. Hydroxymethylbilane <=> Uroporphyrinogen III. Reaction R03165 (hemD1), as in step 6 of module M00121.
6. Uroporphyrinogen III <=> Precorrin 2. 2 S-Adenosyl-L-methionine + Uroporphyrinogen III <=> 2 S-Adenosyl-L-homocysteine + Precorrin 2 (R03194, EC 2.1.1.107). Catalysed by uroporphyrin-III C-methyltransferase / precorrin-2 dehydrogenase / sirohydrochlorin ferrochelatase: cysG (BN5_1877); uroporphyrin-III C-methyltransferase: cobA (BN5_2126); uroporphyrin-III C-methyltransferase: hemD3 (BN5_0204).
7. Precorrin 2 <=> Sirohydrochlorin. Precorrin 2 + NAD+ <=> Sirohydrochlorin + NADH + H+ (R03947, EC 1.3.1.76). Catalysed by uroporphyrin-III C-methyltransferase / precorrin-2 dehydrogenase / sirohydrochlorin ferrochelatase: cysG.
8. Sirohydrochlorin <=> Siroheme. Siroheme + 2 H+ <=> Fe2+ + Sirohydrochlorin (R02864, EC 4.99.1.4). Catalysed by uroporphyrin-III C-methyltransferase / precorrin-2 dehydrogenase / sirohydrochlorin ferrochelatase: cysG.

Shikimate pathway, phosphoenolpyruvate + erythrose-4P => chorismate (module M00022, complete in this genome):
1. Phosphoenolpyruvate + D-Erythrose 4-phosphate <=> 2-Dehydro-3-deoxy-D-arabino-heptonate 7-phosphate. Phosphoenolpyruvate + D-Erythrose 4-phosphate + H2O <=> 2-Dehydro-3-deoxy-D-arabino-heptonate 7-phosphate + Orthophosphate (R01826, EC 2.5.1.54). Catalysed by 3-deoxy-7-phosphoheptulonate synthase: aroH (BN5_2020), aroF1 (BN5_2154), aroF3 (BN5_2762).
2. 2-Dehydro-3-deoxy-D-arabino-heptonate 7-phosphate <=> 3-Dehydroquinate. 2-Dehydro-3-deoxy-D-arabino-heptonate 7-phosphate <=> 3-Dehydroquinate + Orthophosphate (R03083, EC 4.2.3.4). Catalysed by 3-dehydroquinate synthase: aroB (BN5_0434).
3. 3-Dehydroquinate <=> 3-Dehydroshikimate. 3-Dehydroquinate <=> 3-Dehydroshikimate + H2O (R03084, EC 4.2.1.10). Catalysed by 3-dehydroquinate dehydratase II: BN5_0606.
4. 3-Dehydroshikimate <=> Shikimate. Shikimate + NADP+ <=> 3-Dehydroshikimate + NADPH + H+ (R02413, EC 1.1.1.25). Catalysed by shikimate dehydrogenase: aroE (BN5_0033).
5. Shikimate <=> Shikimate 3-phosphate. ATP + Shikimate <=> ADP + Shikimate 3-phosphate (R02412, EC 2.7.1.71). Catalysed by shikimate kinase: aroK (BN5_0433).
6. Shikimate 3-phosphate <=> 5-O-(1-Carboxyvinyl)-3-phosphoshikimate. Phosphoenolpyruvate + Shikimate 3-phosphate <=> Orthophosphate + 5-O-(1-Carboxyvinyl)-3-phosphoshikimate (R03460, EC 2.5.1.19). Catalysed by cyclohexadieny/prephenate dehydrogenase / 3-phosphoshikimate 1-carboxyvinyltransferase: aroA (BN5_1680).
7. 5-O-(1-Carboxyvinyl)-3-phosphoshikimate <=> Chorismate. 5-O-(1-Carboxyvinyl)-3-phosphoshikimate <=> Chorismate + Orthophosphate (R01714, EC 4.2.3.5). Catalysed by chorismate synthase: aroC (BN5_2553).

Tryptophan biosynthesis, chorismate => tryptophan (module M00023, complete in this genome):
1. Chorismate <=> Anthranilate. Chorismate + Ammonia <=> Anthranilate + Pyruvate + H2O (R00985, EC 4.1.3.27). Catalysed by anthranilate synthase component I: trpE (BN5_3752); anthranilate synthase component II: trpG (BN5_3745). Alternatively: Chorismate + L-Glutamine <=> Anthranilate + Pyruvate + L-Glutamate (R00986, EC 4.1.3.27). Catalysed by anthranilate synthase component I: trpE; anthranilate synthase component II: trpG.
2. Anthranilate <=> N-(5-Phospho-D-ribosyl)anthranilate. N-(5-Phospho-D-ribosyl)anthranilate + Diphosphate <=> Anthranilate + 5-Phospho-alpha-D-ribose 1-diphosphate (R01073, EC 2.4.2.18). Catalysed by anthranilate phosphoribosyltransferase: trpD (BN5_3744).
3. N-(5-Phospho-D-ribosyl)anthranilate <=> 1-(2-Carboxyphenylamino)-1-deoxy-D-ribulose 5-phosphate (R03509, EC 5.3.1.24). Catalysed by phosphoribosylanthranilate isomerase: trpF (BN5_2381).
4. 1-(2-Carboxyphenylamino)-1-deoxy-D-ribulose 5-phosphate <=> Indoleglycerol phosphate. 1-(2-Carboxyphenylamino)-1-deoxy-D-ribulose 5-phosphate <=> Indoleglycerol phosphate + CO2 + H2O (R03508, EC 4.1.1.48). Catalysed by indole-3-glycerol phosphate synthase: trpC (BN5_3743).
5. Indoleglycerol phosphate <=> L-Tryptophan. L-Serine + Indoleglycerol phosphate <=> L-Tryptophan + D-Glyceraldehyde 3-phosphate + H2O (R02722, EC 4.2.1.20). Catalysed by tryptophan synthase alpha chain: trpA (BN5_0046); tryptophan synthase beta chain: trpB (BN5_0047).

Threonine biosynthesis, aspartate => homoserine => threonine (module M00018, complete in this genome):
1. L-Aspartate <=> 4-Phospho-L-aspartate. ATP + L-Aspartate <=> ADP + 4-Phospho-L-aspartate (R00480, EC 2.7.2.4). Catalysed by aspartate kinase: BN5_1499.
2. 4-Phospho-L-aspartate <=> L-Aspartate 4-semialdehyde. L-Aspartate 4-semialdehyde + Orthophosphate + NADP+ <=> 4-Phospho-L-aspartate + NADPH + H+ (R02291, EC 1.2.1.11). Catalysed by aspartate-semialdehyde dehydrogenase: asd3 (BN5_2385).
3. L-Aspartate 4-semialdehyde <=> L-Homoserine. L-Homoserine + NAD+ <=> L-Aspartate 4-semialdehyde + NADH + H+ (R01773, EC 1.1.1.3). Catalysed by homoserine dehydrogenase: BN5_1080. Alternatively: L-Homoserine + NADP+ <=> L-Aspartate 4-semialdehyde + NADPH + H+ (R01775, EC 1.1.1.3). Catalysed by homoserine dehydrogenase: BN5_1080.
4. L-Homoserine <=> O-Phospho-L-homoserine. ATP + L-Homoserine <=> ADP + O-Phospho-L-homoserine (R01771, EC 2.7.1.39). Catalysed by phosphoserine / homoserine phosphotransferase: thrH (BN5_2146); homoserine kinase type II: thrB (BN5_0102).
5. O-Phospho-L-homoserine <=> L-Threonine. O-Phospho-L-homoserine + H2O <=> L-Threonine + Orthophosphate (R01466, EC 4.2.3.1). Catalysed by threonine synthase: thrC (BN5_1081).

Leucine biosynthesis, 2-oxoisovalerate => 2-oxoisocaproate (module M00432, complete in this genome):
1. 3-Methyl-2-oxobutanoic acid + Acetyl-CoA <=> alpha-Isopropylmalate. alpha-Isopropylmalate + CoA <=> Acetyl-CoA + 3-Methyl-2-oxobutanoic acid + H2O (R01213, EC 2.3.3.13). Catalysed by 2-isopropylmalate synthase: leuA (BN5_1039).
2. alpha-Isopropylmalate <=> (2R,3S)-3-Isopropylmalate. alpha-Isopropylmalate <=> 2-Isopropylmaleate + H2O (R03968, EC 4.2.1.33). Catalysed by 3-isopropylmalate/(R)-2-methylmalate dehydratase large subunit: leuC (BN5_2388); 3-isopropylmalate/(R)-2-methylmalate dehydratase small subunit: leuD (BN5_2387). Then: (2R,3S)-3-Isopropylmalate <=> 2-Isopropylmaleate + H2O (R04001, EC 4.2.1.33). Catalysed by 3-isopropylmalate/(R)-2-methylmalate dehydratase large subunit: leuC; 3-isopropylmalate/(R)-2-methylmalate dehydratase small subunit: leuD.
3. (2R,3S)-3-Isopropylmalate => 4-Methyl-2-oxopentanoate. (2R,3S)-3-Isopropylmalate + NAD+ <=> (2S)-2-Isopropyl-3-oxosuccinate + NADH + H+ (R04426, EC 1.1.1.85). Catalysed by 3-isopropylmalate dehydrogenase: leuB (BN5_2386). Then: 4-Methyl-2-oxopentanoate + CO2 <=> (2S)-2-Isopropyl-3-oxosuccinate (R01652). Non-enzymatic.

dTDP-L-Rha biosynthesis, Glc-1P => dTDP-L-Rha (module M00793, complete in this genome):
1. D-Glucose 1-phosphate <=> dTDP-glucose. dTTP + D-Glucose 1-phosphate <=> Diphosphate + dTDP-glucose (R02328, EC 2.7.7.24). Catalysed by glucose-1-phosphate thymidylyltransferase: rfbA (BN5_4136).
2. dTDP-glucose <=> dTDP-4-oxo-6-deoxy-D-glucose. dTDP-glucose <=> dTDP-4-oxo-6-deoxy-D-glucose + H2O (R06513, EC 4.2.1.46). Catalysed by dTDP-glucose 4,6-dehydratase: rffG (BN5_4135).
3. dTDP-4-oxo-6-deoxy-D-glucose <=> dTDP-4-dehydro-beta-L-rhamnose (R06514, EC 5.1.3.13). Catalysed by dTDP-4-dehydrorhamnose 3,5-epimerase: rfbC (BN5_4137).
4. dTDP-4-dehydro-beta-L-rhamnose <=> dTDP-L-rhamnose. dTDP-L-rhamnose + NADP+ <=> dTDP-4-dehydro-beta-L-rhamnose + NADPH + H+ (R02777, EC 1.1.1.133). Catalysed by dTDP-4-dehydrorhamnose reductase: BN5_3664, rfbD (BN5_4138).

Phenylalanine biosynthesis, chorismate => phenylpyruvate => phenylalanine (module M00024, complete in this genome):
1. Chorismate <=> Prephenate (R01715, EC 5.4.99.5). Catalysed by chorismate mutase / prephenate dehydratase: pheA (BN5_1677).
2. Prephenate <=> Phenylpyruvate. Prephenate <=> Phenylpyruvate + H2O + CO2 (R01373, EC 4.2.1.51). Catalysed by chorismate mutase / prephenate dehydratase: pheA.
3. Phenylpyruvate <=> L-Phenylalanine. L-Phenylalanine + 2-Oxoglutarate <=> Phenylpyruvate + L-Glutamate (R00694, EC 2.6.1.1, 2.6.1.57, 2.6.1.9). Catalysed by aspartate aminotransferase: tyrB1 (BN5_1306); histidinol-phosphate aminotransferase: hisC1, hisC3, BN5_3495; aromatic-amino-acid transaminase: tyrB3 (BN5_1708).

Tyrosine biosynthesis, chorismate => arogenate => tyrosine (module M00040, complete in this genome):
1. Chorismate <=> Prephenate. Reaction R01715 (pheA), as in step 1 of module M00024.
2. Prephenate <=> L-Arogenate. Oxaloacetate + L-Arogenate <=> L-Aspartate + Prephenate (R01731, EC 2.6.1.57). Catalysed by aromatic-amino-acid transaminase: tyrB3.
3. L-Arogenate <=> L-Tyrosine. L-Arogenate + NAD+ <=> L-Tyrosine + CO2 + NADH + H+ (R00732, EC 1.3.1.43). Catalysed by cyclohexadieny/prephenate dehydrogenase / 3-phosphoshikimate 1-carboxyvinyltransferase: aroA.

Cysteine biosynthesis, serine => cysteine (module M00021, complete in this genome):
1. L-Serine <=> O-Acetyl-L-serine. L-Serine + Acetyl-CoA <=> O-Acetyl-L-serine + CoA (R00586, EC 2.3.1.30). Catalysed by serine O-acetyltransferase: cysE (BN5_3270).
2. O-Acetyl-L-serine + Hydrogen sulfide <=> L-Cysteine. O-Acetyl-L-serine + Hydrogen sulfide <=> L-Cysteine + Acetate (R00897, EC 2.5.1.47). Catalysed by cysteine synthase: cysK1 (BN5_1627), cysK3 (BN5_1628).

C5 isoprenoid biosynthesis, non-mevalonate pathway (module M00096, partly present):
1. D-Glyceraldehyde 3-phosphate + Pyruvate <=> 1-Deoxy-D-xylulose 5-phosphate. Pyruvate + D-Glyceraldehyde 3-phosphate <=> 1-Deoxy-D-xylulose 5-phosphate + CO2 (R05636, EC 2.2.1.7). Catalysed by 1-deoxy-D-xylulose-5-phosphate synthase: dxs (BN5_3633).
2. 1-Deoxy-D-xylulose 5-phosphate <=> 2-C-Methyl-D-erythritol 4-phosphate. 2-C-Methyl-D-erythritol 4-phosphate + NADP+ <=> 1-Deoxy-D-xylulose 5-phosphate + NADPH + H+ (R05688, EC 1.1.1.267). Catalysed by 1-deoxy-D-xylulose-5-phosphate reductoisomerase: dxr (BN5_2828).
3. 2-C-Methyl-D-erythritol 4-phosphate <=> 4-(Cytidine 5'-diphospho)-2-C-methyl-D-erythritol. 2-C-Methyl-D-erythritol 4-phosphate + CTP <=> 4-(Cytidine 5'-diphospho)-2-C-methyl-D-erythritol + Diphosphate (R05633, EC 2.7.7.60). Catalysed by 2-C-methyl-D-erythritol 4-phosphate cytidylyltransferase: ispD (BN5_2812).
4. 4-(Cytidine 5'-diphospho)-2-C-methyl-D-erythritol <=> 2-Phospho-4-(cytidine 5'-diphospho)-2-C-methyl-D-erythritol. 4-(Cytidine 5'-diphospho)-2-C-methyl-D-erythritol + ATP <=> 2-Phospho-4-(cytidine 5'-diphospho)-2-C-methyl-D-erythritol + ADP (R05634, EC 2.7.1.148). Catalysed by 4-diphosphocytidyl-2-C-methyl-D-erythritol kinase: BN5_3368.
5. 2-Phospho-4-(cytidine 5'-diphospho)-2-C-methyl-D-erythritol <=> 2-C-Methyl-D-erythritol 2,4-cyclodiphosphate. 2-Phospho-4-(cytidine 5'-diphospho)-2-C-methyl-D-erythritol <=> 2-C-Methyl-D-erythritol 2,4-cyclodiphosphate + CMP (R05637, EC 4.6.1.12). Catalysed by 2-C-methyl-D-erythritol 2,4-cyclodiphosphate synthase: ispF (BN5_2807).
6. 2-C-Methyl-D-erythritol 2,4-cyclodiphosphate <=> 1-Hydroxy-2-methyl-2-butenyl 4-diphosphate. 2-C-Methyl-D-erythritol 2,4-cyclodiphosphate + 2 Reduced ferredoxin <=> 1-Hydroxy-2-methyl-2-butenyl 4-diphosphate + H2O + 2 Oxidized ferredoxin (R08689, EC 1.17.7.1). Catalysed by (E)-4-hydroxy-3-methylbut-2-enyl-diphosphate synthase: ispG (BN5_3257). Alternatively: 1-Hydroxy-2-methyl-2-butenyl 4-diphosphate + H2O + Oxidized flavodoxin <=> 2-C-Methyl-D-erythritol 2,4-cyclodiphosphate + Reduced flavodoxin (R10859, EC 1.17.7.3). Catalysed by (E)-4-hydroxy-3-methylbut-2-enyl-diphosphate synthase: ispG.
7. 1-Hydroxy-2-methyl-2-butenyl 4-diphosphate <=> Isopentenyl diphosphate. 1-Hydroxy-2-methyl-2-butenyl 4-diphosphate + 2 Reduced ferredoxin + 2 H+ <=> Isopentenyl diphosphate + 2 Oxidized ferredoxin + H2O (R05884, EC 1.17.7.4). Catalysed by 4-hydroxy-3-methylbut-2-en-1-yl diphosphate reductase: BN5_3424.
8. Isopentenyl diphosphate <=> Dimethylallyl diphosphate. Reaction R01123. No gene is listed for this step.

Lysine biosynthesis, DAP aminotransferase pathway, aspartate => lysine (module M00527, partly present):
1. L-Aspartate <=> 4-Phospho-L-aspartate. Reaction R00480 (BN5_1499), as in step 1 of module M00018.
2. 4-Phospho-L-aspartate <=> L-Aspartate 4-semialdehyde. Reaction R02291 (asd3), as in step 2 of module M00018.
3. L-Aspartate 4-semialdehyde <=> (2S,4S)-4-Hydroxy-2,3,4,5-tetrahydrodipicolinate. L-Aspartate 4-semialdehyde + Pyruvate <=> (2S,4S)-4-Hydroxy-2,3,4,5-tetrahydrodipicolinate + H2O (R10147, EC 4.3.3.7). Catalysed by 4-hydroxy-tetrahydrodipicolinate synthase: dapA1 (BN5_1907), dapA3 (BN5_2718).
4. (2S,4S)-4-Hydroxy-2,3,4,5-tetrahydrodipicolinate <=> 2,3,4,5-Tetrahydrodipicolinate. 2,3,4,5-Tetrahydrodipicolinate + NAD+ + H2O <=> (2S,4S)-4-Hydroxy-2,3,4,5-tetrahydrodipicolinate + NADH + H+ (R04198, EC 1.17.1.8). Catalysed by 4-hydroxy-tetrahydrodipicolinate reductase: dapB (BN5_0912). Alternatively: 2,3,4,5-Tetrahydrodipicolinate + NADP+ + H2O <=> (2S,4S)-4-Hydroxy-2,3,4,5-tetrahydrodipicolinate + NADPH + H+ (R04199, EC 1.17.1.8). Catalysed by 4-hydroxy-tetrahydrodipicolinate reductase: dapB.
5. 2,3,4,5-Tetrahydrodipicolinate <=> LL-2,6-Diaminoheptanedioate. Reaction R07613. No gene is listed for this step.
6. LL-2,6-Diaminoheptanedioate <=> meso-2,6-Diaminoheptanedioate (R02735, EC 5.1.1.7). Catalysed by diaminopimelate epimerase: dapF (BN5_0187).
7. meso-2,6-Diaminoheptanedioate <=> L-Lysine. meso-2,6-Diaminoheptanedioate <=> L-Lysine + CO2 (R00451, EC 4.1.1.20). Catalysed by diaminopimelate decarboxylase: lysA (BN5_0188).

Valine/isoleucine biosynthesis, pyruvate => valine / 2-oxobutanoate => isoleucine (module M00019, partly present):
1. Pyruvate <=> (S)-2-Acetolactate. (S)-2-Acetolactate + CO2 <=> 2 Pyruvate (R00226, EC 2.2.1.6). Catalysed by acetolactate synthase I/II/III large subunit: ilvI (BN5_0970); acetolactate synthase I/III small subunit: ilvH (BN5_0971).
2. (S)-2-Acetolactate <=> 3-Hydroxy-3-methyl-2-oxobutanoic acid. Reaction R05071. No gene is listed for this step.
3. 3-Hydroxy-3-methyl-2-oxobutanoic acid <=> (R)-2,3-Dihydroxy-3-methylbutanoate. Reaction R04440. No gene is listed for this step.
4. (R)-2,3-Dihydroxy-3-methylbutanoate <=> 3-Methyl-2-oxobutanoic acid. (R)-2,3-Dihydroxy-3-methylbutanoate <=> 3-Methyl-2-oxobutanoic acid + H2O (R04441, EC 4.2.1.9). Catalysed by dihydroxy-acid dehydratase: ilvD (BN5_4017).
5. 3-Methyl-2-oxobutanoic acid <=> L-Valine. L-Valine + 2-Oxoglutarate <=> 3-Methyl-2-oxobutanoic acid + L-Glutamate (R01214, EC 2.6.1.42). Catalysed by branched-chain amino acid aminotransferase: ilvE (BN5_0467).
